blankName (saracardoso/Metabolic_Models): Cholesterol biosynthesis 1 (Bloch pathway)
Organism: Homo sapiens
27 reactions and 21 genes.

reaction | equation | compartment | EC | gene rule | PMID
MAR01440 | 2 H+ + HMG-CoA + 2 NADPH => (R)-mevalonate + CoA + 2 NADP+ | cytosol | 1.1.1.34 | HMGCR | 10698924, 11108725, 12454262, 3745272, 3883347
MAR01445 | (R)-mevalonate + ATP => (R)-5-phosphomevalonate + ADP + H+ | cytosol | 2.7.1.36 | MVK | 1377680, 14730012, 11108725, 11111075, 12121718, 14730012, 17180682, 7904598
MAR01448 | (R)-5-diphosphomevalonate + ADP <=> (R)-5-phosphomevalonate + ATP | cytosol | 2.7.4.2 | PMVK | 16519518, 14729858, 10191291, 11108725, 12121718, 14729858, 17180682, 8663599
MAR01454 | isopentenyl-pPP => dimethylallyl-PP | cytosol | 5.3.3.2 | IDI1 or IDI2 | 8806705, 11108725, 12121718, 17180682, 8806705
MAR01465 | PPi + presqualene-PP <=> 2 farnesyl-PP | cytosol | 2.5.1.21 | FDFT1 | 10896663, 11108725, 1527001, 17180682, 7864626, 8509416
MAR01467 | H+ + NADPH + presqualene-PP => NADP+ + PPi + squalene | cytosol | 2.5.1.21 | FDFT1 | 10896663, 10449533, 1527001, 7864626, 8509416
MAR01470 | H+ + NADPH + O2 + squalene => H2O + NADP+ + squalene 2,3-oxide | cytosol | 1.14.13.132 | SQLE | 10666321, 10484604, 10666321, 11108725, 7946524, 8993542
MAR01473 | squalene 2,3-oxide => lanosterol | cytosol | 5.4.99.7 | LSS | 8593458, 5918048, 10484604, 11108725, 7639730, 7946524, 8993542
MAR01477 | H+ + lanosterol + NADPH + O2 => 4,4-dimethyl-14alpha-hydroxymethyl-5alpha-cholesta-8,24-dien-3beta-ol + H2O + NADP+ | cytosol | 1.14.13.70 | CYP51A1 | - Closed in the default model.
MAR01478 | 4,4-dimethyl-14alpha-hydroxymethyl-5alpha-cholesta-8,24-dien-3beta-ol + H+ + NADPH + O2 => 4,4-dimethyl-14alpha-formyl-5alpha-cholesta-8,24-dien-3beta-ol + 2 H2O + NADP+ | cytosol | 1.14.13.70 | CYP51A1 | - Closed in the default model.
MAR01479 | 4,4-dimethyl-14alpha-formyl-5alpha-cholesta-8,24-dien-3beta-ol + NADPH + O2 => 4,4-dimethyl-5alpha-cholesta-8,14,24-trien-3beta-ol + formate + H2O + NADP+ | cytosol | 1.14.13.70 | CYP51A1 | 11111101 Closed in the default model.
MAR01484 | 4,4-dimethyl-5alpha-cholesta-8,14,24-trien-3beta-ol + H+ + NADPH => 14-demethyllanosterol + NADP+ | cytosol | 1.3.1.70 | LBR or TM7SF2 | 16784888, 11969204, 7946524
MAR01490 | 14-demethyllanosterol + H+ + NADPH + O2 => 4alpha-hydroxymethyl-4beta-methyl-5alpha-cholesta-8,24-dien-3beta-ol + H2O + NADP+ | cytosol | 1.14.13.72 | MSMO1 or FAXDC2 | -
MAR01493 | 4alpha-hydroxymethyl-4beta-methyl-5alpha-cholesta-8,24-dien-3beta-ol + H+ + NADPH + O2 => 4alpha-formyl-4beta-methyl-5alpha-cholesta-8,24-dien-3beta-ol + 2 H2O + NADP+ | cytosol | 1.14.13.72 | MSMO1 or FAXDC2 | -
MAR01494 | 4alpha-formyl-4beta-methyl-5alpha-cholesta-8,24-dien-3beta-ol + H+ + NADPH + O2 => 4alpha-carboxy-4beta-methyl-5alpha-cholesta-8,24-dien-3beta-ol + H2O + NADP+ | cytosol | 1.14.13.72 | MSMO1 or FAXDC2 | -
MAR01495 | 4alpha-carboxy-4beta-methyl-5alpha-cholesta-8,24-dien-3beta-ol + NADP+ => 3-keto-4-methylzymosterol + CO2 + H+ + NADPH | cytosol | 1.1.1.170 | NSDHL or MAGEA2B or MAGEA2 | 10369263, 11969204, 12837764, 14506130, 7946524 Closed in the default model.
MAR01500 | 3-keto-4-methylzymosterol + 3 H+ + NADP+ <=> 4alpha-methylzymosterol + NADPH | cytosol | 1.1.1.270 | HSD17B7 | 11969204, 10544267, 12732193, 12829805
MAR01502 | 4alpha-methylzymosterol + H+ + NADPH + O2 => 4alpha-hydroxymethyl-5alpha-cholesta-8,24-dien-3beta-ol + H2O + NADP+ | cytosol | 1.14.13.72 | MSMO1 or FAXDC2 | -
MAR01503 | 4alpha-hydroxymethyl-5alpha-cholesta-8,24-dien-3beta-ol + H+ + NADPH + O2 => 4alpha-formyl-5alpha-cholesta-8,24-dien-3beta-ol + 2 H2O + NADP+ | cytosol | 1.14.13.72 | MSMO1 or FAXDC2 | -
MAR01504 | 4alpha-formyl-5alpha-cholesta-8,24-dien-3beta-ol + H+ + NADPH + O2 => 4alpha-carboxy-5alpha-cholesta-8,24-dien-3beta-ol + H2O + NADP+ | cytosol | 1.14.13.72 | MSMO1 or FAXDC2 | -
MAR01505 | 4alpha-carboxy-5alpha-cholesta-8,24-dien-3beta-ol + NADP+ => 5alpha-cholesta-8,24-dien-3-one + CO2 + H+ + NADPH | cytosol | 1.1.1.170 | NSDHL | 14506130
MAR01509 | 5alpha-cholesta-8,24-dien-3-one + H+ + NADPH => NADP+ + zymosterol | cytosol | 1.1.1.270 | HSD17B7 | 11969204
MAR01512 | zymosterol => 5alpha-cholesta-7,24-dien-3beta-ol | cytosol | 5.3.3.5 | EBP | 10391218, 10391219, 12133002, 2422166, 7946524
MAR01516 | 5alpha-cholesta-7,24-dien-3beta-ol + H+ + NADPH + O2 => 7-dehydrodesmosterol + 2 H2O + NADP+ | cytosol | 1.14.21.6 | SC5D | 12189593, 12812989, 11969204
MAR01519 | 7-dehydrodesmosterol + H+ + NADPH => desmosterol + NADP+ | cytosol | 1.3.1.21 | DHCR7 | 9465114, 15670717, 9465114, 11111101
MAR01526 | desmosterol + H+ + NADPH => cholesterol + NADP+ | cytosol | 1.3.1.72 | DHCR24 | 11519011, 15670717, 7946524, 9465114
MAR01496 | 4alpha-carboxy-4beta-methyl-5alpha-cholesta-8,24-dien-3beta-ol + NAD+ => 3-keto-4-methylzymosterol + CO2 + H+ + NADH | cytosol | 1.1.1.170 | NSDHL | 14506130, 10369263, 11969204, 12837764, 14506130, 7946524

Genes: HMGCR, MVK, PMVK, IDI1, IDI2, FDFT1, SQLE, LSS, CYP51A1, LBR, TM7SF2, MSMO1, FAXDC2, NSDHL, MAGEA2B, MAGEA2, HSD17B7, EBP, SC5D, DHCR7, DHCR24